AGORA2 Enterococcus faecium UAA825: Peptide metabolism
Organism: Enterococcus faecium UAA825
18 reactions and 3 genes.

1. Hydrolysis of L-alanyl-L-aspartate (ALAASP1c), EC 3.4.11.23
   L-alanyl-L-aspartate + H2O ⇌ L-alanine + L-aspartate  (cytosol)
   Genes: SKM_RS07380 or SKM_RS06855 or SKM_RS09780

2. Hydrolysis of L-alanyl-L-glutamine (ALAGLN1c), EC 3.4.11.23
   L-alanyl-L-glutamine + H2O ⇌ L-alanine + L-glutamine  (cytosol)
   Genes: SKM_RS07380 or SKM_RS06855 or SKM_RS09780

3. Hydrolysis of L-alanyl-L-glutamate (ALAGLU1c), EC 3.4.11.23
   L-alanyl-L-glutamate + H2O ⇌ L-alanine + L-glutamate  (cytosol)
   Genes: SKM_RS07380 or SKM_RS06855 or SKM_RS09780

4. Hydrolysis of L-alanylglycine (ALAGLY1c), EC 3.4.11.23
   L-alanylglycine + H2O ⇌ L-alanine + Glycine  (cytosol)
   Genes: SKM_RS07380 or SKM_RS06855 or SKM_RS09780

5. Hydrolysis of L-alanyl-L-histidine (ALAHIS1c), EC 3.4.11.23
   L-alanyl-L-histidine + H2O ⇌ L-alanine + L-histidine  (cytosol)
   Genes: SKM_RS07380 or SKM_RS06855 or SKM_RS09780

6. Hydrolysis of L-alanyl-L-leucine (ALALEU1c), EC 3.4.11.23
   L-alanyl-L-leucine + H2O ⇌ L-alanine + L-leucine  (cytosol)
   Genes: SKM_RS07380 or SKM_RS06855 or SKM_RS09780

7. Hydrolysis of L-alanyl-L-threonine (ALATHR1c), EC 3.4.11.23
   L-alanyl-L-threonine + H2O ⇌ L-alanine + L-threonine  (cytosol)
   Genes: SKM_RS07380 or SKM_RS06855 or SKM_RS09780

8. Hydrolysis of L-methionyl-L-alanine (METALA1c), EC 3.4.11.23
   H2O + L-methionyl-L-alanine ⇌ L-alanine + L-methionine  (cytosol)
   Genes: SKM_RS07380 or SKM_RS06855 or SKM_RS09780

9. Hydrolysis of Glycyl-L-methionine (GLYMET1c), EC 3.4.11.23
   Glycyl-L-methionine + H2O ⇌ Glycine + L-methionine  (cytosol)
   Genes: SKM_RS07380 or SKM_RS06855 or SKM_RS09780

10. Hydrolysis of Glycyl-L-asparagine (GLYASN1c), EC 3.4.11.23
   Glycyl-L-asparagine + H2O ⇌ L-asparagine + Glycine  (cytosol)
   Genes: SKM_RS07380 or SKM_RS06855 or SKM_RS09780

11. Hydrolysis of Glycyl-L-aspartate (GLYASP1c), EC 3.4.11.23
   Glycyl-L-aspartate + H2O ⇌ L-aspartate + Glycine  (cytosol)
   Genes: SKM_RS07380 or SKM_RS06855 or SKM_RS09780

12. Hydrolysis of Glycyl-L-glutamine (GLYGLN1c), EC 3.4.11.23
   Glycyl-L-glutamine + H2O ⇌ L-glutamine + Glycine  (cytosol)
   Genes: SKM_RS07380 or SKM_RS06855 or SKM_RS09780

13. Hydrolysis of Glycyl-L-glutamate (GLYGLU1c), EC 3.4.11.23
   Glycyl-L-glutamate + H2O ⇌ L-glutamate + Glycine  (cytosol)
   Genes: SKM_RS07380 or SKM_RS06855 or SKM_RS09780

14. Hydrolysis of Glycylleucine (GLYLEUHYDROc), EC 3.4.11.2
   Glycylleucine + H2O ⇌ Glycine + L-leucine  (cytosol)
   Genes: SKM_RS07380 or SKM_RS06855 or SKM_RS09780

15. Hydrolysis of Glycylphenylalanine (GLYPHEHYc), EC 3.4.11.2
   Glycylphenylalanine + H2O ⇌ Glycine + L-phenylalanine  (cytosol)
   Genes: SKM_RS07380 or SKM_RS06855 or SKM_RS09780

16. Hydrolysis of Prolylglycine (GLYPROPRO1c), EC 3.4.13.18
   Glycylproline + H2O ⇌ Glycine + L-proline  (cytosol)
   Genes: SKM_RS07380 or SKM_RS06855 or SKM_RS09780

17. Hydrolysis of Glycyl-L-tyrosine (GLYTYR1c), EC 3.4.11.23
   Glycyl-L-tyrosine + H2O ⇌ Glycine + L-tyrosine  (cytosol)
   Genes: SKM_RS07380 or SKM_RS06855 or SKM_RS09780

18. Gly-Cys aminopeptidase (AMPTASEGC)
   Gly-Cys + H2O → L-cysteine + Glycine  (cytosol)
   Genes: SKM_RS07380 or SKM_RS06855 or SKM_RS09780